Phenylalanine, tyrosine and tryptophan biosynthesis in Leptospirillum ferrooxidans (strain C2-3)
Subsystem of Path2Models BMID000000140604, a genome-scale metabolic model of Leptospirillum ferrooxidans (strain C2-3). It holds 29 reactions and 19 genes.
The model assigns no subsystems; reactions are grouped by the KEGG pathway of their KEGG reaction, so a group may be only a fragment of its pathway. Arrows are two-way because the pipeline did not curate directions.

1. L-serine hydro-lyase [adding 1-C-(indol-3-yl)glycerol 3-phosphate; L-tryptophan and glyceraldehyde-3-phosphate-forming], EC 4.2.1.20
   H2O + D-glyceraldehyde 3-phosphate + L-tryptophan zwitterion <=> L-serine + (1S,2R)-1-C-(indol-3-yl)glycerol 3-phosphate(2-)  (intracellular)
   Genes: LFE_0688 or LFE_0689

2. (1S,2R)-1-C-(indol-3-yl)glycerol 3-phosphate D-glyceraldehyde-3-phosphate-lyase, EC 4.1.2.8, 4.2.1.20
   indole + D-glyceraldehyde 3-phosphate <=> (1S,2R)-1-C-(indol-3-yl)glycerol 3-phosphate(2-)  (intracellular)
   Genes: LFE_0689

3. 1-(2-Carboxyphenylamino)-1-deoxy-D-ribulose-5-phosphate carboxy-lyase(cyclizing), EC 4.1.1.48
   H(+) + 1-(2-carboxylatophenylamino)-1-deoxy-D-ribulose 5-phosphate(3-) <=> CO(2) + H2O + (1S,2R)-1-C-(indol-3-yl)glycerol 3-phosphate(2-)  (intracellular)
   Genes: LFE_0686

4. prephenate hydro-lyase (decarboxylating; phenylpyruvate-forming), EC 1.3.1.12, 4.2.1.51, 4.2.1.91
   H(+) + prephenate <=> CO(2) + H2O + keto-phenylpyruvate  (intracellular)
   Genes: LFE_1027

5. L-arogenate hydro-lyase (decarboxylating; L-phenylalanine-forming), EC 4.2.1.51, 4.2.1.91
   H(+) + L-arogenate(1-) <=> CO(2) + H2O + L-phenylalanine  (intracellular)
   Genes: LFE_1027

6. Prephenate:NAD+ oxidoreductase(decarboxylating), EC 1.3.1.12, 1.3.1.43, 1.3.1.52
   prephenate + NAD(+) <=> NADH(2-) + CO(2) + 3-(4-hydroxyphenyl)pyruvate  (intracellular)
   Genes: LFE_1025

7. L-tyrosine:2-oxoglutarate aminotransferase, EC 2.6.1.1, 2.6.1.5, 2.6.1.57, 2.6.1.9
   2-oxoglutarate + L-tyrosine zwitterion <=> 3-(4-hydroxyphenyl)pyruvate + L-glutamate  (intracellular)
   Genes: LFE_1402 or LFE_0819 or LFE_2028

8. Prephenate:NADP+ oxidoreductase(decarboxylating), EC 1.3.1.13, 1.3.1.43
   CO(2) + 3-(4-hydroxyphenyl)pyruvate + NADPH <=> NADP(+) + prephenate  (intracellular)
   Genes: LFE_1025

9. Shikimate:NADP+ 3-oxidoreductase, EC 1.1.1.25, 1.1.1.282
   H(+) + NADPH + 3-Dehydroshikimate <=> NADP(+) + shikimate  (intracellular)
   Genes: LFE_1633

10. ATP:shikimate 3-phosphotransferase, EC 2.7.1.71
   H(+) + 3-phosphoshikimate + ADP <=> ATP + shikimate  (intracellular)
   Genes: LFE_1486

11. Shikimate:pyrroloquinoline-quinone 3-oxidoreductase, EC 1.1.5.8, 1.1.99.25
   3-Dehydroshikimate + pyrroloquinoline quinol(3-) <=> pyrroloquinoline quinone + shikimate  (intracellular)
   Genes: LFE_1633

12. shikimate:NAD+ 3-oxidoreductase, EC 1.1.1.-, 1.1.1.25, 1.1.1.282
   H(+) + NADH(2-) + 3-Dehydroshikimate <=> shikimate + NAD(+)  (intracellular)
   Genes: LFE_1633

13. L-phenylalanine:NAD+ oxidoreductase (deaminating), EC 1.4.1.20, 1.4.1.9
   H2O + NAD(+) + L-phenylalanine <=> H(+) + NADH(2-) + NH4(+) + keto-phenylpyruvate  (intracellular)
   Genes: LFE_0819 or LFE_1402 or LFE_2028

14. chorismate pyruvate-lyase (amino-accepting; anthranilate-forming), EC 4.1.3.27
   H(+) + anthranilate + H2O + pyruvate <=> NH4(+) + chorismate(2-)  (intracellular)
   Genes: LFE_0683 or LFE_0684

15. 5-O-(1-Carboxyvinyl)-3-phosphoshikimate phosphate-lyase (chorismate-forming), EC 4.2.3.5
   chorismate(2-) + phosphate <=> 5-O-(1-carboxylatovinyl)-3-phosphonatoshikimate  (intracellular)
   Genes: LFE_1487

16. Phosphoenolpyruvate:3-phosphoshikimate 5-O-(1-carboxyvinyl)-transferase, EC 2.5.1.19
   3-phosphoshikimate + phosphoenolpyruvate <=> 5-O-(1-carboxylatovinyl)-3-phosphonatoshikimate + phosphate  (intracellular)
   Genes: LFE_1024

17. Chorismate pyruvate-lyase (amino-accepting), EC 4.1.3.27
   H(+) + anthranilate + pyruvate + L-glutamate <=> chorismate(2-) + L-glutamine zwitterion  (intracellular)
   Genes: LFE_0683 or LFE_0684

18. Chorismate pyruvatemutase, EC 5.4.99.5
   chorismate(2-) <=> prephenate  (intracellular)
   Genes: LFE_1027

19. L-Phenylalanine:oxygen oxidoreductase (deaminating), EC 1.4.3.2
   H2O + dioxygen + L-phenylalanine <=> NH4(+) + keto-phenylpyruvate + hydrogen peroxide  (intracellular)
   Genes: LFE_0819 or LFE_1402 or LFE_2028

20. L-Tyrosine:oxygen oxidoreductase (deaminating), EC 1.4.3.2
   H(+) + H2O + dioxygen + L-tyrosine zwitterion <=> H(+) + NH4(+) + 3-(4-hydroxyphenyl)pyruvate + hydrogen peroxide  (intracellular)
   Genes: LFE_0819 or LFE_1402 or LFE_2028

21. L-tyrosine:pyruvate aminotransferase, EC 2.6.1.58
   pyruvate + L-tyrosine zwitterion <=> 3-(4-hydroxyphenyl)pyruvate + L-alanine zwitterion  (intracellular)
   Genes: LFE_0819 or LFE_1402 or LFE_2028

22. L-phenylalanine:pyruvate aminotransferase, EC 2.6.1.58
   pyruvate + L-phenylalanine <=> keto-phenylpyruvate + L-alanine zwitterion  (intracellular)
   Genes: LFE_0819 or LFE_1402 or LFE_2028

23. L-Phenylalanine:2-oxoglutarate aminotransferase, EC 2.6.1.1, 2.6.1.24, 2.6.1.42, 2.6.1.5, 2.6.1.57, 2.6.1.58, 2.6.1.60, 2.6.1.7, 2.6.1.9
   2-oxoglutarate + L-phenylalanine <=> keto-phenylpyruvate + L-glutamate  (intracellular)
   Genes: LFE_0819 or LFE_2028 or LFE_1402

24. L-serine hydro-lyase (adding indole; L-tryptophan-forming), EC 4.2.1.122, 4.2.1.20
   H2O + L-tryptophan zwitterion <=> indole + L-serine  (intracellular)
   Genes: LFE_0688 or LFE_0689

25. Phosphoenolpyruvate:D-erythrose-4-phosphate C-(1-carboxyvinyl)transferase (phosphate hydrolysing, 2-carboxy-2-oxoethyl-forming), EC 2.5.1.54, 4.1.2.15
   H2O + D-erythrose 4-phosphate(2-) + phosphoenolpyruvate <=> 7-phospho-2-dehydro-3-deoxy-D-arabino-heptonate + phosphate  (intracellular)
   Genes: LFE_1026

26. 2-Dehydro-3-deoxy-D-arabino-heptonate 7-phosphate phosphate-lyase (cyclyzing), EC 4.2.3.4, 4.6.1.3
   (-)-3-dehydroquinate + phosphate <=> 7-phospho-2-dehydro-3-deoxy-D-arabino-heptonate  (intracellular)
   Genes: LFE_1485

27. N-(5-Phospho-D-ribosyl)anthranilate:pyrophosphate phosphoribosyl-transferase, EC 2.4.2.18
   anthranilate + 5-phosphoribosyl diphosphate <=> diphosphate(3-) + N-(5-phosphonato-beta-D-ribosyl)anthranilate  (intracellular)
   Genes: LFE_0685

28. N-(5-Phospho-beta-D-ribosyl)anthranilate ketol-isomerase, EC 5.3.1.24
   N-(5-phosphonato-beta-D-ribosyl)anthranilate <=> 1-(2-carboxylatophenylamino)-1-deoxy-D-ribulose 5-phosphate(3-)  (intracellular)
   Genes: LFE_0687

29. 3-Dehydroquinate hydro-lyase, EC 4.2.1.10
   H2O + 3-Dehydroshikimate <=> (-)-3-dehydroquinate  (intracellular)
   Genes: LFE_0958